Valine, leucine and isoleucine biosynthesis in an organism or community that the file does not name
Subsystem of acIII-FNE-F8 (celawson87/reverseEcology), a genome-scale metabolic model of an organism or community that the file does not name. It holds 7 reactions and 5 genes.
The model file names no subsystems; reactions are grouped by the subsystem or pathway that their identifiers have in BiGG, VMH, KEGG or MetaCyc, so a group may be only a fragment of its pathway.

- 2,3-Dihydroxy-3-methylvalerate -> H2O + 3MOP in the cytosol. 2 3 Dihydroxy 3 methylpentanoate hydro lyase (EC 4.2.1.9), encoded by acIII-FNE-F8_CDS_4403.
- NAD + 3-Isopropylmalate <-> NADH + H+ + 2-isopropyl-3-oxosuccinate in the cytosol. 3-Isopropylmalate:NAD+ oxidoreductase (EC 1.1.1.85), encoded by acIII-FNE-F8_CDS_4701.
- NADP + 2,3-Dihydroxy-3-methylvalerate <-> NADPH + H+ + (R)-3-Hydroxy-3-methyl-2-oxopentanoate in the cytosol. 2 3 Dihydroxy 3 methylpentanoate NADP oxidoreductase (EC 1.1.1.86), encoded by acIII-FNE-F8_CDS_4400.
- 2-Aceto-2-hydroxybutanoate <-> (R)-3-Hydroxy-3-methyl-2-oxopentanoate in the cytosol. (S)-2-Aceto-2-hydroxybutanoate:NADP+ oxidoreductase (isomerizing) (EC 1.1.1.86, 5.4.99.3), encoded by acIII-FNE-F8_CDS_4400.
- 2-Isopropylmalate <-> H2O + 2-Isopropylmaleate in the cytosol. 2-Isopropylmalate hydro-lyase (EC 4.2.1.33), encoded by acIII-FNE-F8_CDS_4300 or acIII-FNE-F8_CDS_4301.
- 3-Isopropylmalate <-> H2O + 2-Isopropylmaleate in the cytosol. 3-Isopropylmalate hydro-lyase (EC 4.2.1.33), encoded by acIII-FNE-F8_CDS_4301 and acIII-FNE-F8_CDS_4300.
- NADP + 2,3-Dihydroxy-isovalerate <-> NADPH + H+ + 2-Oxo-3-hydroxyisovalerate in the cytosol. 2 3 Dihydroxy 3 methylbutanoate NADP oxidoreductase (EC 1.1.1.86), encoded by acIII-FNE-F8_CDS_4400.